Pathway: Integrated stress response (ISR) signaling pathway - Paenarthrobacter sp. R1
KEGG pathway phrz04156
Organism: Paenarthrobacter sp. R1 (Prokaryotes > Bacteria > Actinomycetota > Paenarthrobacter)
Projected from a reference pathway through KEGG orthologs, so not all of it need apply to this organism.
Only part of this genome's gene assignments is listed here.
Class: Cellular Processes > Cell growth and death

Genes:
dnaK (QN084_07760): molecular chaperone DnaK [K04043]
groL (QN084_04245): (GenBank) chaperonin GroEL [K04077; EC 5.6.1.7]
groL (QN084_16560): (GenBank) chaperonin GroEL [K04077; EC 5.6.1.7]
